One subsystem of C_bolteae (behzadk/ParaGEM), a genome-scale metabolic model of an organism or community that the file does not name: 5 reactions and 5 genes.
The model file names no subsystems; reactions are grouped by the subsystem or pathway that their identifiers have in BiGG, VMH, KEGG or MetaCyc, so a group may be only a fragment of its pathway.

1. Phenylacetate-CoA ligase (hydroxyphenylacetate), EC 6.2.1.-
   ATP + CoA + 4-Hydroxyphenylacetate -> AMP + Diphosphate + 4 Hydroxyphenylacetyl CoA C29H42N7O18P3S  (cytosol)
   Genes: EDP15632_1 or EDP19324_1 or EDP19539_1

2. Phenylacetate-CoA ligase (indoleacetate)
   ATP + CoA + Indole 3 acetate -> AMP + Diphosphate + S-2-(indol-3-yl)acetyl-CoA  (cytosol)
   Genes: EDP15632_1 or EDP19324_1 or EDP19539_1

3. Pyridoxal-5-phosphate synthase
   Glyceraldehyde 3-phosphate + L-Glutamine + Alpha-D-Ribose 5-phosphate -> L-Glutamate + H+ + 3 H2O + Phosphate + Pyridoxal 5'-phosphate  (cytosol)

4. Ornithine transacetylase, EC 2.3.1.35
   N2-Acetyl-L-ornithine + L-Glutamate <-> N-Acetyl-L-glutamate + Ornithine  (cytosol)
   Genes: EDP13316_1 or EDP18810_1

5. Phosphoserine:homoserine phosphotransferase
   L-Homoserine + O-Phospho-L-serine -> O-Phospho-L-homoserine + L-Serine  (cytosol)

Genes: EDP13316_1, EDP18810_1, EDP15632_1, EDP19324_1, EDP19539_1

Subsystem: Amino Acid Metabolism